Canto-Encalada2022-FBA of simultaneous degradation of ammonia and pollutants (sys-bio/antimony): Histidine metabolism
Organism: Nitrosomonas europaea
10 reactions and 12 genes.
The model file names no subsystems; reactions are grouped by the subsystem or pathway that their identifiers have in BiGG, VMH, KEGG or MetaCyc, so a group may be only a fragment of its pathway.

reaction | equation | compartment | EC | gene rule | PMID
PRPPS: Phosphoribosylpyrophosphate synthetase | ATP + Alpha-D-Ribose 5-phosphate <-> AMP + H+ + 5-Phospho-alpha-D-ribose 1-diphosphate | cytosol | 2.7.6.1 | ALW85_RS09515 | -
ATPPRT: ATP phosphoribosyltransferase | ATP + 5-Phospho-alpha-D-ribose 1-diphosphate -> Diphosphate + 1-(5-Phosphoribosyl)-ATP | cytosol | 2.4.2.17 | ALW85_RS04555 and ALW85_RS06675 | -
PRATPP: Phosphoribosyl-ATP pyrophosphatase | H2O + 1-(5-Phosphoribosyl)-ATP -> H+ + Diphosphate + 1-(5-Phosphoribosyl)-AMP | cytosol | 3.6.1.31 | ALW85_RS03360 | -
PRAMPC: Phosphoribosyl-AMP cyclohydrolase | H2O + 1-(5-Phosphoribosyl)-AMP -> 1-(5-Phosphoribosyl)-5-[(5-phosphoribosylamino)methylideneamino]imidazole-4-carboxamide | cytosol | 3.5.4.19 | ALW85_RS03365 | -
PRMICI: 1-(5-phosphoribosyl)-5-[(5-phosphoribosylamino)methylideneamino)imidazole-4-carboxamide isomerase | 1-(5-Phosphoribosyl)-5-[(5-phosphoribosylamino)methylideneamino]imidazole-4-carboxamide <-> 5-[(5-phospho-1-deoxyribulos-1-ylamino)methylideneamino]-1-(5-phosphoribosyl)imidazole-4-carboxamide | cytosol | 5.3.1.16 | ALW85_RS03375 | -
IG3PS: Imidazole-glycerol-3-phosphate synthase | L-Glutamine + 5-[(5-phospho-1-deoxyribulos-1-ylamino)methylideneamino]-1-(5-phosphoribosyl)imidazole-4-carboxamide -> 5-Amino-1-(5-Phospho-D-ribosyl)imidazole-4-carboxamide + D-erythro-1-(Imidazol-4-yl)glycerol 3-phosphate + L-Glutamate + H+ | cytosol | 2.4.2.-, 4.1.3.- | ALW85_RS03370 and ALW85_RS03380 | -
IGPDH: Imidazoleglycerol-phosphate dehydratase | D-erythro-1-(Imidazol-4-yl)glycerol 3-phosphate -> H2O + 3-(Imidazol-4-yl)-2-oxopropyl phosphate | cytosol | 4.2.1.19 | ALW85_RS03385 | -
HSTPT: Histidinol-phosphate transaminase | L-Glutamate + 3-(Imidazol-4-yl)-2-oxopropyl phosphate -> 2-Oxoglutarate + L-Histidinol phosphate | cytosol | 2.6.1.9 | ALW85_RS03390 | -
HISTP: Histidinol-phosphatase | H2O + L-Histidinol phosphate -> L-Histidinol + Phosphate | cytosol | 3.1.3.15 | ALW85_RS06150 | -
HISTD: Histidinol dehydrogenase | H2O + L-Histidinol + 2 NAD+ -> 3 H+ + L-Histidine + 2 NADH | cytosol | 1.1.1.23 | ALW85_RS04560 | -

Genes: ALW85_RS04555, ALW85_RS06675, ALW85_RS04560, ALW85_RS06150, ALW85_RS03390, ALW85_RS03370, ALW85_RS03380, ALW85_RS03385, ALW85_RS03365, ALW85_RS03360, ALW85_RS03375, ALW85_RS09515